Purine metabolism in Megasphaera sp. UBA1696 (metagenomic species pangenome msp_1365)
Subsystem of Gut microbiome atlas model msp_1365, a genome-scale metabolic model of Megasphaera sp. UBA1696 (metagenomic species pangenome msp_1365). It holds 58 reactions.
The model file names no subsystems; reactions are grouped by the subsystem or pathway that their identifiers have in BiGG, VMH, KEGG or MetaCyc, so a group may be only a fragment of its pathway.

- H2O + ATP => ADP + Phosphate + H+ in the cytosol. ATP phosphohydrolase (protein-secreting) (EC 3.6.1.3, 3.6.1.5, 3.6.1.8, 3.6.1.15, 3.6.3.1, 3.6.3.2, 3.6.3.3, 3.6.3.4, 3.6.3.5, 3.6.3.6, 3.6.3.7, 3.6.3.8, 3.6.3.9, 3.6.3.10, 3.6.3.11, 3.6.3.12, 3.6.3.14, 3.6.3.15, 3.6.3.16, 3.6.3.17, 3.6.3.18, 3.6.3.19, 3.6.3.20, 3.6.3.21, 3.6.3.22, 3.6.3.23, 3.6.3.24, 3.6.3.25, 3.6.3.26, 3.6.3.27, 3.6.3.28, 3.6.3.29, 3.6.3.30, 3.6.3.31, 3.6.3.32, 3.6.3.33, 3.6.3.34, 3.6.3.35, 3.6.3.36, 3.6.3.37, 3.6.3.38, 3.6.3.39, 3.6.3.40, 3.6.3.41, 3.6.3.42, 3.6.3.43, 3.6.3.44, 3.6.3.46, 3.6.3.47, 3.6.3.48, 3.6.3.49, 3.6.3.50, 3.6.3.51, 3.6.3.52, 3.6.3.53, 3.6.4.1, 3.6.4.2, 3.6.4.3, 3.6.4.4, 3.6.4.5, 3.6.4.6, 3.6.4.7, 3.6.4.8, 3.6.4.9, 3.6.4.10, 3.6.4.11, 3.6.1.-), no gene assigned.
- ATP + AMP <=> 2 ADP in the cytosol. ATP:AMP phosphotransferase (EC 2.7.4.3), no gene assigned.
- H2O + AMP <=> ribose-5-phosphate + Adenine in the cytosol. AMP phosphoribohydrolase (EC 3.2.2.4), no gene assigned.
- PRPP + Adenine => PPi + AMP in the cytosol. AMP:pyrophosphate phosphoribosyltransferase (EC 2.4.2.7, 2.4.2.8), no gene assigned.
- H2O + H+ + Adenine => NH3 + HYXN in the cytosol. Adenine aminohydrolase (EC 3.5.4.2), no gene assigned.
- PRPP + HYXN => PPi + IMP in the cytosol. IMP:pyrophosphate phosphoribosyltransferase (EC 2.4.2.8), no gene assigned.
- H2O + IMP => Phosphate + H+ + Inosine in the cytosol. Inosine 5'-monophosphate phosphohydrolase (EC 3.1.3.5, 3.1.3.5), no gene assigned.
- Phosphate + H+ + Inosine <=> HYXN + Ribose 1-phosphate in the cytosol. inosine:orthophosphate ribosyltransferase (EC 2.4.2.1, 2.4.2.15), no gene assigned.
- H2O + NAD + HYXN <=> NADH + H+ + XAN in the cytosol. Xanthine:NAD+ oxidoreductase (EC 1.17.1.4, 1.1.1.204), no gene assigned.
- H2O + NAD + XAN => NADH + H+ + Urate in the cytosol. xanthine:NAD+ oxidoreductase (EC 1.17.1.4, 1.1.1.204), no gene assigned.
- PRPP + XAN => PPi + XMP in the cytosol. XMP:pyrophosphate phosphoribosyltransferase (EC 2.4.2.22, 2.4.2.8), no gene assigned.
- H2O + NAD + IMP <=> NADH + H+ + XMP in the cytosol. IMP:NAD+ oxidoreductase (EC 1.1.1.205), no gene assigned.
- ATP + NH3 + XMP <=> PPi + AMP + H+ + GMP in the cytosol. Xanthosine-5'-phosphate:ammonia ligase (AMP-forming) (EC 6.3.4.1, 6.3.5.2), no gene assigned.
- ATP + GMP <=> ADP + GDP in the cytosol. ATP:(d)GMP phosphotransferase (EC 2.7.4.8), no gene assigned.
- H2O + GMP => Phosphate + H+ + Guanosine in the cytosol. Guanosine 5'-monophosphate phosphohydrolase (EC 3.1.3.5, 3.1.3.5), no gene assigned.
- Phosphate + H+ + Guanosine <=> Guanine + Ribose 1-phosphate in the cytosol. guanosine:orthophosphate ribosyltransferase (EC 2.4.2.1, 2.4.2.15), no gene assigned.
- PRPP + Guanine => PPi + GMP in the cytosol. GMP:pyrophosphate phosphoribosyltransferase (EC 2.4.2.7, 2.4.2.8, 2.4.2.22), no gene assigned.
- H2O + H+ + Guanine => NH3 + XAN in the cytosol. Guanine aminohydrolase (EC 3.5.4.3), no gene assigned.
- Phosphate + H+ + Xanthosine <=> XAN + Ribose 1-phosphate in the cytosol. Xanthosine:orthophosphate ribosyltransferase (EC 2.4.2.1), no gene assigned.
- Phosphate + H+ + Adenosine <=> Adenine + Ribose 1-phosphate in the cytosol. Adenosine:orthophosphate ribosyltransferase (EC 2.4.2.1), no gene assigned.
- Phosphate + H+ + Deoxyadenosine <=> Adenine + deoxyribose-1-phosphate in the cytosol. Deoxyadenosine:orthophosphate ribosyltransferase (EC 2.4.2.1, 2.4.2.4), no gene assigned.
- Phosphate + H+ + Deoxyguanosine <=> Guanine + deoxyribose-1-phosphate in the cytosol. Deoxyguanosine:orthophosphate ribosyltransferase (EC 2.4.2.1, 2.4.2.4), no gene assigned.
- Phosphate + H+ + Deoxyinosine <=> HYXN + deoxyribose-1-phosphate in the cytosol. Deoxyinosine:orthophosphate ribosyltransferase (EC 2.4.2.1, 2.4.2.4), no gene assigned.
- H2O + ATP + L-Glutamine + XMP => PPi + AMP + L-Glutamate + H+ + GMP in the cytosol. Xanthosine-5'-phosphate:L-glutamine amido-ligase (AMP-forming) (EC 6.3.5.2), no gene assigned.
- H2O + XMP => Phosphate + H+ + Xanthosine in the cytosol. Xanthosine 5'-phosphate phosphohydrolase (EC 3.1.3.5, 3.1.3.5), no gene assigned.
- H2O + IMP <=> FAICAR in the cytosol. IMP 1,2-hydrolase (decyclizing) (EC 3.5.4.10), no gene assigned.
- GTP + L-Aspartate + IMP <=> Phosphate + GDP + 2 H+ + Adenylosuccinate in the cytosol. IMP:L-aspartate ligase (GDP-forming) (EC 6.3.4.4), no gene assigned.
- H2O + AMP => Phosphate + H+ + Adenosine in the cytosol. Adenosine 5'-monophosphate phosphohydrolase (EC 3.1.3.5, 3.1.3.5), no gene assigned.
- H2O + cAMP => AMP in the cytosol. Adenosine 3',5'-phosphate 5'-nucleotidohydrolase (EC 3.1.4.17), no gene assigned.
- H2O + GTP => PPi + GMP in the cytosol. Guanosine 5'-triphosphate pyrophosphohydrolase (EC 3.6.1.8, 3.6.1.19), no gene assigned.
- ATP + GTP => AMP + Guanosine 5'-triphosphate,3'-diphosphate in the cytosol. ATP:GTP 3'-pyrophosphotransferase (EC 2.7.6.5), no gene assigned.
- H2O + Guanosine 5'-triphosphate,3'-diphosphate => Phosphate + H+ + Guanosine 3',5'-bis(diphosphate) in the cytosol. Guanosine 3'-diphosphate 5'-triphosphate 5'-phosphohydrolase (EC 3.6.1.11, 3.6.1.40), no gene assigned.
- GDP + Phosphoenolpyruvate => Pyruvate + GTP in the cytosol. GTP:pyruvate O2-phosphotransferase (EC 2.7.1.40), no gene assigned.
- ATP + Sulfate + H+ => PPi + APS in the cytosol. ATP:sulfate adenylyltransferase (EC 2.7.7.4), no gene assigned.
- ATP + APS => ADP + 3-phosphoadenylylsulfate in the cytosol. ATP:adenylylsulfate 3'-phosphotransferase (EC 2.7.1.25), no gene assigned.
- H2O + ITP => PPi + IMP in the cytosol. Inosine 5'-triphosphate pyrophosphohydrolase (EC 3.6.1.8, 3.6.1.19), no gene assigned.
- H2O + ADPribose => AMP + ribose-5-phosphate in the cytosol. ADPribose ribophosphohydrolase (EC 3.6.1.13), no gene assigned.
- H2O + L-Glutamine + PRPP => PPi + L-Glutamate + 5-Phosphoribosylamine in the cytosol. 5-Phosphoribosylamine:pyrophosphate phosphoribosyltransferase (EC 2.4.2.14), no gene assigned.
- ATP + Glycine + 5-Phosphoribosylamine => ADP + Phosphate + H+ + GAR in the cytosol. 5-Phospho-D-ribosylamine:glycine ligase (ADP-forming) (EC 6.3.4.13), no gene assigned.
- 10-Formyltetrahydrofolate + GAR => H+ + Tetrahydrofolate + N-Formyl-GAR in the cytosol. 10-Formyltetrahydrofolate:5'-phosphoribosylglycinamide (EC 2.1.2.2), no gene assigned.
- H2O + ATP + L-Glutamine + N-Formyl-GAR => ADP + Phosphate + L-Glutamate + H+ + 5'-Phosphoribosylformylglycinamidine in the cytosol. 5'-Phosphoribosylformylglycinamide:L-glutamine amido-ligase (EC 6.3.5.3), no gene assigned.
- ATP + 5'-Phosphoribosylformylglycinamidine <=> ADP + Phosphate + H+ + AIR in the cytosol. 2-(Formamido)-N1-(5-phosphoribosyl)acetamidine cyclo-ligase (EC 6.3.3.1), no gene assigned.
- H2O + XTP => PPi + XMP in the cytosol. XTP pyrophosphohydrolase (EC 3.6.1.19), no gene assigned.
- H2O + dITP => PPi + dIMP in the cytosol. 2'-Deoxyinosine-5'-triphosphate pyrophosphohydrolase (EC 3.6.1.19), no gene assigned.
- H2O + 2',3'-Cyclic AMP => 3'-AMP in the cytosol. 2',3'-Cyclic AMP 3'-nucleotidohydrolase (EC 3.1.4.16), no gene assigned.
- H2O + 3'-AMP => Phosphate + H+ + Adenosine in the cytosol. 3'-Adenosine monophosphate phosphohydrolase (EC 3.1.3.6), no gene assigned.
- 10-Formyltetrahydrofolate + AICAR => Tetrahydrofolate + FAICAR in the cytosol. 10-Formyltetrahydrofolate:5'-phosphoribosyl-5-amino-4- (EC 2.1.2.3), no gene assigned.
- ATP + L-Aspartate + 5'-Phosphoribosyl-4-carboxy-5-aminoimidazole => ADP + Phosphate + 2 H+ + SAICAR in the cytosol. 1-(5-Phosphoribosyl)-5-amino-4-carboxyimidazole:L-aspartate ligase (EC 6.3.2.6), no gene assigned.
- H2O + 2',3'-Cyclic GMP => Gp in the cytosol. 2',3'-Cyclic GMP 3'-nucleotidohydrolase (EC 3.1.4.16), no gene assigned.
- H2O + Gp => Phosphate + H+ + Guanosine in the cytosol. Guanosine 3'-phosphate phosphohydrolase (EC 3.1.3.6), no gene assigned.
- 5'-Phosphoribosyl-4-carboxy-5-aminoimidazole => H+ + 5-phosphoribosyl-5-carboxyaminoimidazole in the cytosol. 5-carboxyamino-1-(5-phospho-D-ribosyl)imidazole carboxymutase (EC 5.4.99.18), no gene assigned.
- GDP + trdrd => H2O + dGDP + trdox in the cytosol. Ribonucleotide reductase: GDP (EC 1.17.4.1), no gene assigned.
- Phosphoenolpyruvate + dGDP => Pyruvate + dGTP in the cytosol. dATP:pyruvate O2-phosphotransferase (EC 2.7.1.40), no gene assigned.
- H2O + dGTP => PPi + dGMP in the cytosol. 2'-Deoxyguanosine 5'-triphosphate pyrophosphohydrolase (EC 3.6.1.19), no gene assigned.
- H2O + dGMP => Phosphate + H+ + Deoxyguanosine in the cytosol. 2'-Deoxyguanosine 5'-monophosphate phosphohydrolase (EC 3.1.3.5, 3.1.3.5), no gene assigned.
- H+ + Deoxyguanosine + Triphosphate => H2O + dGTP in the cytosol. dGTP triphosphohydrolase (EC 3.1.5.1), no gene assigned.
- ATP + dGMP <=> ADP + dGDP in the cytosol. ATP:(d)GMP phosphotransferase (EC 2.7.4.12, 2.7.4.8), no gene assigned.
- GTP + trdrd => H2O + dGTP + trdox in the cytosol. Ribonucleotide reductase: GTP (EC 1.17.4.2), no gene assigned.